One subsystem of Path2Models BMID000000140300, a genome-scale metabolic model of Streptococcus pneumoniae (strain 670-6B): 3 reactions and 3 genes.
The model assigns no subsystems; reactions are grouped by the KEGG pathway of their KEGG reaction, so a group may be only a fragment of its pathway. Arrows are two-way because the pipeline did not curate directions.

1. N6-(L-1,3-Dicarboxypropyl)-L-lysine:NAD+ oxidoreductase (L-lysine-forming), EC 1.5.1.7
   H2O + L-saccharopine + NAD(+) <=> H(+) + NADH(2-) + 2-oxoglutarate + L-lysinium(1+)  (intracellular)
   Genes: SP670_1400 or MetaCyc_GHX7_1394_MONOMER

2. N6-(L-1,3-Dicarboxypropyl)-L-lysine:NADP+ oxidoreductase (L-lysine-forming), EC 1.5.1.7, 1.5.1.8
   H2O + L-saccharopine + NADP(+) <=> H(+) + 2-oxoglutarate + NADPH + L-lysinium(1+)  (intracellular)
   Genes: SP670_1400

3. (S)-3-Hydroxybutanoyl-CoA hydro-lyase, EC 4.2.1.-, 4.2.1.116, 4.2.1.17, 4.2.1.55
   H2O + crotonoyl-CoA(4-) <=> (S)-3-hydroxybutanoyl-CoA(4-)  (intracellular)
   Genes: MetaCyc_GHX7_489_MONOMER

Genes: SP670_1400, MetaCyc_GHX7_1394_MONOMER, MetaCyc_GHX7_489_MONOMER

Subsystem: Lysine degradation